blankName (SysBioChalmers/Yarrowia_Multifactor): Fatty acid elongation
Organism: Yarrowia lipolytica CLIB122
48 reactions and 13 genes.

1. elongase I (3-oxotetradecanoyl-CoA)
   lauroyl-CoA [endoplasmic reticulum membrane] + malonyl-CoA [endoplasmic reticulum membrane] + H+_p+1 [endoplasmic reticulum membrane] + 27.9977 prot_Q6CDY7 [cytoplasm] → CO2 [endoplasmic reticulum membrane] + 3-oxotetradecanoyl-CoA [endoplasmic reticulum membrane] + CoA [endoplasmic reticulum membrane]
   Genes: YALI0B20196g

2. B-ketoacyl-CoA reductase ((S)-3-hydroxytetradecanoyl-CoA)
   3-oxotetradecanoyl-CoA [endoplasmic reticulum membrane] + NADPH [endoplasmic reticulum membrane] + H+_p+1 [endoplasmic reticulum membrane] + 0.417887 prot_Q6CHP1 [cytoplasm] → NADP(+) [endoplasmic reticulum membrane] + (S)-3-hydroxytetradecanoyl-CoA [endoplasmic reticulum membrane]
   Genes: YALI0A06787g

3. B-hydroxyacyl-CoA dehydratase (trans-tetradec-2-enoyl-CoA)
   (S)-3-hydroxytetradecanoyl-CoA [endoplasmic reticulum membrane] + 5.32277 prot_Q6C203 [cytoplasm] → H2O [endoplasmic reticulum membrane] + trans-tetradec-2-enoyl-CoA [endoplasmic reticulum membrane]
   Genes: YALI0F11935g

4. B-hydroxyacyl-CoA dehydratase (trans-tetradec-2-enoyl-CoA) (reversible)
   H2O [endoplasmic reticulum membrane] + trans-tetradec-2-enoyl-CoA [endoplasmic reticulum membrane] + 6.02777 prot_Q6C203 [cytoplasm] → (S)-3-hydroxytetradecanoyl-CoA [endoplasmic reticulum membrane]
   Genes: YALI0F11935g

5. trans-2-enoyl-CoA reductase (n-C14:0CoA)
   NADPH [endoplasmic reticulum membrane] + trans-tetradec-2-enoyl-CoA [endoplasmic reticulum membrane] + H+_p+1 [endoplasmic reticulum membrane] + 69.9179 prot_Q6CHU1 [cytoplasm] → myristoyl-CoA [endoplasmic reticulum membrane] + NADP(+) [endoplasmic reticulum membrane]
   Genes: YALI0A04983g

6. elongase I (3-oxopalmitoyl-CoA)
   malonyl-CoA [endoplasmic reticulum membrane] + myristoyl-CoA [endoplasmic reticulum membrane] + H+_p+1 [endoplasmic reticulum membrane] + 28.3258 prot_Q6CDY7 [cytoplasm] → CO2 [endoplasmic reticulum membrane] + 3-oxopalmitoyl-CoA [endoplasmic reticulum membrane] + CoA [endoplasmic reticulum membrane]
   Genes: YALI0B20196g

7. B-ketoacyl-CoA reductase ((S)-3-hydroxypalmitoyl-CoA)
   3-oxopalmitoyl-CoA [endoplasmic reticulum membrane] + NADPH [endoplasmic reticulum membrane] + H+_p+1 [endoplasmic reticulum membrane] + 0.439546 prot_Q6CHP1 [cytoplasm] → NADP(+) [endoplasmic reticulum membrane] + (S)-3-hydroxypalmitoyl-CoA [endoplasmic reticulum membrane]
   Genes: YALI0A06787g

8. B-hydroxyacyl-CoA dehydratase (trans-hexadec-2-enoyl-CoA)
   (S)-3-hydroxypalmitoyl-CoA [endoplasmic reticulum membrane] + 5.24684 prot_Q6C203 [cytoplasm] → H2O [endoplasmic reticulum membrane] + trans-hexadec-2-enoyl-CoA [endoplasmic reticulum membrane]
   Genes: YALI0F11935g

9. B-hydroxyacyl-CoA dehydratase (trans-hexadec-2-enoyl-CoA) (reversible)
   H2O [endoplasmic reticulum membrane] + trans-hexadec-2-enoyl-CoA [endoplasmic reticulum membrane] + 0.0586375 prot_Q6C203 [cytoplasm] → (S)-3-hydroxypalmitoyl-CoA [endoplasmic reticulum membrane]
   Genes: YALI0F11935g

10. trans-2-enoyl-CoA reductase (n-C16:0CoA)
   NADPH [endoplasmic reticulum membrane] + trans-hexadec-2-enoyl-CoA [endoplasmic reticulum membrane] + H+_p+1 [endoplasmic reticulum membrane] + 0.271681 prot_Q6CHU1 [cytoplasm] → palmitoyl-CoA [endoplasmic reticulum membrane] + NADP(+) [endoplasmic reticulum membrane]
   Genes: YALI0A04983g

11. elongase II (3-oxooctadecanoyl-CoA)
   malonyl-CoA [endoplasmic reticulum membrane] + palmitoyl-CoA [endoplasmic reticulum membrane] + H+_p+1 [endoplasmic reticulum membrane] + 28.6379 prot_Q6CDY7 [cytoplasm] → CO2 [endoplasmic reticulum membrane] + 3-oxooctadecanoyl-CoA [endoplasmic reticulum membrane] + CoA [endoplasmic reticulum membrane]
   Genes: YALI0B20196g

12. B-ketoacyl-CoA reductase (3-hydroxyoctadecanoyl-CoA)
   3-oxooctadecanoyl-CoA [endoplasmic reticulum membrane] + NADPH [endoplasmic reticulum membrane] + H+_p+1 [endoplasmic reticulum membrane] + 0.460274 prot_Q6CHP1 [cytoplasm] → NADP(+) [endoplasmic reticulum membrane] + 3-hydroxyoctadecanoyl-CoA [endoplasmic reticulum membrane]
   Genes: YALI0A06787g

13. B-hydroxyacyl-CoA dehydratase (trans-octadec-2-enoyl-CoA)
   3-hydroxyoctadecanoyl-CoA [endoplasmic reticulum membrane] + 5.17905 prot_Q6C203 [cytoplasm] → H2O [endoplasmic reticulum membrane] + trans-octadec-2-enoyl-CoA [endoplasmic reticulum membrane]
   Genes: YALI0F11935g

14. B-hydroxyacyl-CoA dehydratase (trans-octadec-2-enoyl-CoA) (reversible)
   H2O [endoplasmic reticulum membrane] + trans-octadec-2-enoyl-CoA [endoplasmic reticulum membrane] + 5.78704 prot_Q6C203 [cytoplasm] → 3-hydroxyoctadecanoyl-CoA [endoplasmic reticulum membrane]
   Genes: YALI0F11935g

15. trans-2-enoyl-CoA reductase (n-C18:0CoA)
   NADPH [endoplasmic reticulum membrane] + trans-octadec-2-enoyl-CoA [endoplasmic reticulum membrane] + H+_p+1 [endoplasmic reticulum membrane] + 69.6386 prot_Q6CHU1 [cytoplasm] → stearoyl-CoA [endoplasmic reticulum membrane] + NADP(+) [endoplasmic reticulum membrane]
   Genes: YALI0A04983g

16. elongase II or III (3-oxoicosanoyl-CoA)
   malonyl-CoA [endoplasmic reticulum membrane] + stearoyl-CoA [endoplasmic reticulum membrane] + H+_p+1 [endoplasmic reticulum membrane] + 28.9812 prot_Q6CDY7 [cytoplasm] → CO2 [endoplasmic reticulum membrane] + 3-oxoicosanoyl-CoA [endoplasmic reticulum membrane] + CoA [endoplasmic reticulum membrane]
   Genes: YALI0B20196g

17. B-ketoacyl-CoA reductase (3-hydroxyicosanoyl-CoA)
   3-oxoicosanoyl-CoA [endoplasmic reticulum membrane] + NADPH [endoplasmic reticulum membrane] + H+_p+1 [endoplasmic reticulum membrane] + 0.480104 prot_Q6CHP1 [cytoplasm] → NADP(+) [endoplasmic reticulum membrane] + 3-hydroxyicosanoyl-CoA [endoplasmic reticulum membrane]
   Genes: YALI0A06787g

18. B-hydroxyacyl-CoA dehydratase (trans-icos-2-enoyl-CoA)
   3-hydroxyicosanoyl-CoA [endoplasmic reticulum membrane] + 5.12827 prot_Q6C203 [cytoplasm] → H2O [endoplasmic reticulum membrane] + trans-icos-2-enoyl-CoA [endoplasmic reticulum membrane]
   Genes: YALI0F11935g

19. B-hydroxyacyl-CoA dehydratase (trans-icos-2-enoyl-CoA) (reversible)
   H2O [endoplasmic reticulum membrane] + trans-icos-2-enoyl-CoA [endoplasmic reticulum membrane] + 0.0586375 prot_Q6C203 [cytoplasm] → 3-hydroxyicosanoyl-CoA [endoplasmic reticulum membrane]
   Genes: YALI0F11935g

20. trans-2-enoyl-CoA reductase (n-C20:0CoA)
   NADPH [endoplasmic reticulum membrane] + trans-icos-2-enoyl-CoA [endoplasmic reticulum membrane] + H+_p+1 [endoplasmic reticulum membrane] + 0.271681 prot_Q6CHU1 [cytoplasm] → icosanoyl-CoA [endoplasmic reticulum membrane] + NADP(+) [endoplasmic reticulum membrane]
   Genes: YALI0A04983g

21. elongase II or III (3-oxodocosanoyl-CoA)
   malonyl-CoA [endoplasmic reticulum membrane] + icosanoyl-CoA [endoplasmic reticulum membrane] + H+_p+1 [endoplasmic reticulum membrane] + 29.3743 prot_Q6CDY7 [cytoplasm] → CO2 [endoplasmic reticulum membrane] + 3-oxodocosanoyl-CoA [endoplasmic reticulum membrane] + CoA [endoplasmic reticulum membrane]
   Genes: YALI0B20196g

22. B-ketoacyl-CoA reductase (3-hydroxydocosanoyl-CoA)
   3-oxodocosanoyl-CoA [endoplasmic reticulum membrane] + NADPH [endoplasmic reticulum membrane] + H+_p+1 [endoplasmic reticulum membrane] + 0.49908 prot_Q6CHP1 [cytoplasm] → NADP(+) [endoplasmic reticulum membrane] + 3-hydroxydocosanoyl-CoA [endoplasmic reticulum membrane]
   Genes: YALI0A06787g

23. B-hydroxyacyl-CoA dehydratase (trans-docos-2-enoyl-CoA)
   3-hydroxydocosanoyl-CoA [endoplasmic reticulum membrane] + 5.08387 prot_Q6C203 [cytoplasm] → H2O [endoplasmic reticulum membrane] + trans-docos-2-enoyl-CoA [endoplasmic reticulum membrane]
   Genes: YALI0F11935g

24. B-hydroxyacyl-CoA dehydratase (trans-docos-2-enoyl-CoA) (reversible)
   H2O [endoplasmic reticulum membrane] + trans-docos-2-enoyl-CoA [endoplasmic reticulum membrane] + 6.48121 prot_Q6C203 [cytoplasm] → 3-hydroxydocosanoyl-CoA [endoplasmic reticulum membrane]
   Genes: YALI0F11935g

25. trans-2-enoyl-CoA reductase (n-C22:0CoA)
   NADPH [endoplasmic reticulum membrane] + trans-docos-2-enoyl-CoA [endoplasmic reticulum membrane] + H+_p+1 [endoplasmic reticulum membrane] + 62.8212 prot_Q6CHU1 [cytoplasm] → docosanoyl-CoA [endoplasmic reticulum membrane] + NADP(+) [endoplasmic reticulum membrane]
   Genes: YALI0A04983g

26. elongase II or III (3-oxotetracosanoyl-CoA)
   malonyl-CoA [endoplasmic reticulum membrane] + docosanoyl-CoA [endoplasmic reticulum membrane] + H+_p+1 [endoplasmic reticulum membrane] + 29.7356 prot_Q6CDY7 [cytoplasm] → CO2 [endoplasmic reticulum membrane] + 3-oxotetracosanoyl-CoA [endoplasmic reticulum membrane] + CoA [endoplasmic reticulum membrane]
   Genes: YALI0B20196g

27. B-ketoacyl-CoA reductase (3-hydroxytetracosanoyl-CoA)
   3-oxotetracosanoyl-CoA [endoplasmic reticulum membrane] + NADPH [endoplasmic reticulum membrane] + H+_p+1 [endoplasmic reticulum membrane] + 0.51724 prot_Q6CHP1 [cytoplasm] → NADP(+) [endoplasmic reticulum membrane] + 3-hydroxytetracosanoyl-CoA [endoplasmic reticulum membrane]
   Genes: YALI0A06787g

28. B-hydroxyacyl-CoA dehydratase (trans-tetracos-2-enoyl-CoA)
   3-hydroxytetracosanoyl-CoA [endoplasmic reticulum membrane] + 5.04328 prot_Q6C203 [cytoplasm] → H2O [endoplasmic reticulum membrane] + trans-tetracos-2-enoyl-CoA [endoplasmic reticulum membrane]
   Genes: YALI0F11935g

29. B-hydroxyacyl-CoA dehydratase (trans-tetracos-2-enoyl-CoA) (reversible)
   H2O [endoplasmic reticulum membrane] + trans-tetracos-2-enoyl-CoA [endoplasmic reticulum membrane] + 0.0586375 prot_Q6C203 [cytoplasm] → 3-hydroxytetracosanoyl-CoA [endoplasmic reticulum membrane]
   Genes: YALI0F11935g

30. trans-2-enoyl-CoA reductase (n-C24:0CoA)
   NADPH [endoplasmic reticulum membrane] + trans-tetracos-2-enoyl-CoA [endoplasmic reticulum membrane] + H+_p+1 [endoplasmic reticulum membrane] + 0.271681 prot_Q6CHU1 [cytoplasm] → tetracosanoyl-CoA [endoplasmic reticulum membrane] + NADP(+) [endoplasmic reticulum membrane]
   Genes: YALI0A04983g

31. elongase III (3-oxohexacosanoyl-CoA)
   malonyl-CoA [endoplasmic reticulum membrane] + tetracosanoyl-CoA [endoplasmic reticulum membrane] + H+_p+1 [endoplasmic reticulum membrane] + 30.0797 prot_Q6CDY7 [cytoplasm] → CO2 [endoplasmic reticulum membrane] + 3-oxohexacosanoyl-CoA [endoplasmic reticulum membrane] + CoA [endoplasmic reticulum membrane]
   Genes: YALI0B20196g

32. B-ketoacyl-CoA reductase ((S)-3-hydroxyhexacosanoyl-CoA)
   3-oxohexacosanoyl-CoA [endoplasmic reticulum membrane] + NADPH [endoplasmic reticulum membrane] + H+_p+1 [endoplasmic reticulum membrane] + 0.534626 prot_Q6CHP1 [cytoplasm] → NADP(+) [endoplasmic reticulum membrane] + (S)-3-hydroxyhexacosanoyl-CoA [endoplasmic reticulum membrane]
   Genes: YALI0A06787g

33. B-hydroxyacyl-CoA dehydratase (trans-hexacos-2-enoyl-CoA)
   (S)-3-hydroxyhexacosanoyl-CoA [endoplasmic reticulum membrane] + 5.00931 prot_Q6C203 [cytoplasm] → H2O [endoplasmic reticulum membrane] + trans-hexacos-2-enoyl-CoA [endoplasmic reticulum membrane]
   Genes: YALI0F11935g

34. B-hydroxyacyl-CoA dehydratase (trans-hexacos-2-enoyl-CoA) (reversible)
   H2O [endoplasmic reticulum membrane] + trans-hexacos-2-enoyl-CoA [endoplasmic reticulum membrane] + 5.50078 prot_Q6C203 [cytoplasm] → (S)-3-hydroxyhexacosanoyl-CoA [endoplasmic reticulum membrane]
   Genes: YALI0F11935g

35. trans-2-enoyl-CoA reductase (n-C26:0CoA)
   NADPH [endoplasmic reticulum membrane] + trans-hexacos-2-enoyl-CoA [endoplasmic reticulum membrane] + H+_p+1 [endoplasmic reticulum membrane] + 70.5784 prot_Q6CHU1 [cytoplasm] → NADP(+) [endoplasmic reticulum membrane] + hexacosanoyl-CoA [endoplasmic reticulum membrane]
   Genes: YALI0A04983g

36. fatty-acid--CoA ligase (decanoate)
   CoA [peroxisome] + ATP [peroxisome] + decanoate [peroxisome] + 29.5421 prot_Q6C5Q8 [cytoplasm] → decanoyl-CoA [peroxisome] + AMP [peroxisome] + diphosphate [peroxisome]
   Genes: YALI0E16016g

37. fatty-acid--CoA ligase (dodecanoate)
   CoA [peroxisome] + ATP [peroxisome] + laurate [peroxisome] + 29.1961 prot_Q6C5Q8 [cytoplasm] → lauroyl-CoA [peroxisome] + AMP [peroxisome] + diphosphate [peroxisome]
   Genes: YALI0E16016g

38. fatty-acid--CoA ligase (hexadecanoate)
   CoA [peroxisome] + ATP [peroxisome] + palmitate [peroxisome] + 30.8612 prot_Q6C5Q8 [cytoplasm] → palmitoyl-CoA [peroxisome] + AMP [peroxisome] + diphosphate [peroxisome]
   Genes: YALI0E16016g

39. fatty-acid--CoA ligase (octanoate)
   CoA [peroxisome] + ATP [peroxisome] + octanoate [peroxisome] + 29.495 prot_Q6C5Q8 [cytoplasm] → octanoyl-CoA [peroxisome] + AMP [peroxisome] + diphosphate [peroxisome]
   Genes: YALI0E16016g

40. fatty-acid--CoA ligase (tetradecanoate)
   CoA [peroxisome] + ATP [peroxisome] + myristate [peroxisome] + 31.7443 prot_Q6C5Q8 [cytoplasm] → myristoyl-CoA [peroxisome] + AMP [peroxisome] + diphosphate [peroxisome]
   Genes: YALI0E16016g

41. oleoyl-CoA desaturase (n-C18:1CoA - n-C18:2CoA), ER membrane
   oxygen [endoplasmic reticulum membrane] + NADH [endoplasmic reticulum membrane] + oleoyl-CoA [endoplasmic reticulum membrane] + H+_p+1 [endoplasmic reticulum membrane] + 0.32533 prot_Q6C297 [cytoplasm] → 2 H2O [endoplasmic reticulum membrane] + NAD [endoplasmic reticulum membrane] + linoleoyl-CoA [endoplasmic reticulum membrane]
   Genes: YALI0F09603g

42. oleoyl-CoA desaturase (n-C18:1CoA - n-C18:2CoA), ER membrane
   oxygen [endoplasmic reticulum membrane] + NADH [endoplasmic reticulum membrane] + oleoyl-CoA [endoplasmic reticulum membrane] + H+_p+1 [endoplasmic reticulum membrane] + 0.00626569 prot_Q6C7T0 [cytoplasm] → 2 H2O [endoplasmic reticulum membrane] + NAD [endoplasmic reticulum membrane] + linoleoyl-CoA [endoplasmic reticulum membrane]
   Genes: YALI0D25630g

43. oleoyl-CoA desaturase (n-C18:1CoA - n-C18:2CoA), ER membrane
   oxygen + NADH + oleoyl-CoA + H+_p+1 → 2 H2O + NAD + linoleoyl-CoA  (endoplasmic reticulum membrane)
   Genes: YALI0E07787g

44. oleoyl-CoA desaturase (n-C18:1CoA - n-C18:2CoA), ER membrane
   oxygen [endoplasmic reticulum membrane] + NADH [endoplasmic reticulum membrane] + oleoyl-CoA [endoplasmic reticulum membrane] + H+_p+1 [endoplasmic reticulum membrane] + 0.00625338 prot_Q6CGT5 [cytoplasm] → 2 H2O [endoplasmic reticulum membrane] + NAD [endoplasmic reticulum membrane] + linoleoyl-CoA [endoplasmic reticulum membrane]
   Genes: YALI0A16379g

45. oleoyl-CoA desaturase (n-C18:1CoA - n-C18:2CoA), ER membrane
   oxygen [endoplasmic reticulum membrane] + NADH [endoplasmic reticulum membrane] + oleoyl-CoA [endoplasmic reticulum membrane] + H+_p+1 [endoplasmic reticulum membrane] + 0.584687 prot_Q6C5R5 [cytoplasm] → 2 H2O [endoplasmic reticulum membrane] + NAD [endoplasmic reticulum membrane] + linoleoyl-CoA [endoplasmic reticulum membrane]
   Genes: YALI0E15818g

46. oleoyl-CoA desaturase (n-C18:1CoA - n-C18:2CoA), ER membrane
   oxygen [endoplasmic reticulum membrane] + NADH [endoplasmic reticulum membrane] + oleoyl-CoA [endoplasmic reticulum membrane] + H+_p+1 [endoplasmic reticulum membrane] + 3.56725 prot_Q6CAJ7 [cytoplasm] → 2 H2O [endoplasmic reticulum membrane] + NAD [endoplasmic reticulum membrane] + linoleoyl-CoA [endoplasmic reticulum membrane]
   Genes: YALI0D02167g

47. oleoyl-CoA desaturase (n-C18:1CoA - n-C18:2CoA), ER membrane
   oxygen [endoplasmic reticulum membrane] + NADH [endoplasmic reticulum membrane] + oleoyl-CoA [endoplasmic reticulum membrane] + H+_p+1 [endoplasmic reticulum membrane] + 0.00624241 prot_Q6CGX5 [cytoplasm] → 2 H2O [endoplasmic reticulum membrane] + NAD [endoplasmic reticulum membrane] + linoleoyl-CoA [endoplasmic reticulum membrane]
   Genes: YALI0A15147g

48. oleoyl-CoA desaturase (n-C18:1CoA - n-C18:2CoA), ER membrane
   oxygen [endoplasmic reticulum membrane] + NADH [endoplasmic reticulum membrane] + oleoyl-CoA [endoplasmic reticulum membrane] + H+_p+1 [endoplasmic reticulum membrane] + 0.00633759 prot_Q6C6P0 [cytoplasm] → 2 H2O [endoplasmic reticulum membrane] + NAD [endoplasmic reticulum membrane] + linoleoyl-CoA [endoplasmic reticulum membrane]
   Genes: YALI0E07766g

Genes: YALI0B20196g, YALI0A06787g, YALI0F11935g, YALI0A04983g, YALI0E16016g, YALI0F09603g, YALI0D25630g, YALI0E07787g, YALI0A16379g, YALI0E15818g, YALI0D02167g, YALI0A15147g, YALI0E07766g